methylerythritol phosphate pathway II in an organism or community that the file does not name
Subsystem of akk_GCF_023516715.1 (Zhangjyfree/fast-mic-manuscript), a genome-scale metabolic model of an organism or community that the file does not name. It holds 14 reactions and 5 genes.

reaction | equation | compartment | EC | gene rule | PMID
CTP: 2-C-Methyl-D-erythritol 4-phosphate cytidylyltransferase | CTP + 2-C-methyl-D-erythritol4-phosphate ⇌ PPi + 4--cytidine5-diphospho-2-C-methyl-D-erythritol | cytosol | 2.7.7.60 | - | -
ATP:4-(Cytidine 5'-diphospho)-2-C-methyl-D-erythritol 2-phosphotransferase | ATP + 4--cytidine5-diphospho-2-C-methyl-D-erythritol → H+ + ADP + 2-phospho-4--cytidine5-diphospho-2-C-methyl-D-erythritol | cytosol | 2.7.1.148 | - | -
2-Phospho-4-(cytidine 5'-diphospho)-2-C-methyl-D-erythritol CMP-lyase (cyclizing) | 2-phospho-4--cytidine5-diphospho-2-C-methyl-D-erythritol → CMP + 2-C-methyl-D-erythritol2-4-cyclodiphosphate | cytosol | 4.6.1.12 | NZ_JAMGSI010000002_1_43 | -
(E)-4-hydroxy-3-methylbut-2-en-1-yl-diphosphate:protein-disulfide | 2-C-methyl-D-erythritol2-4-cyclodiphosphate + Protein dithiol → H2O + 1-Hydroxy-2-methyl-2-butenyl 4-diphosphate + Protein disulfide | cytosol | 1.17.7.1 | NZ_JAMGSI010000001_1_84 | -
isopentenyl-diphosphate:NAD(P)+ oxidoreductase | H+ + NADPH + 1-Hydroxy-2-methyl-2-butenyl 4-diphosphate → H2O + NADP + Isopentenyldiphosphate | cytosol | 1.17.7.4 | NZ_JAMGSI010000001_1_459 | -
Isopentenyl-diphosphate delta3-delta2-isomerase | Isopentenyldiphosphate ⇌ DMAPP | cytosol | 5.3.3.2 | - | -
1-hydroxy-2-methyl-2-(E)-butenyl 4-diphosphate reductase (dmpp) | H2O + NAD + DMAPP → H+ + NADH + 1-Hydroxy-2-methyl-2-butenyl 4-diphosphate | cytosol | 1.17.7.4 | NZ_JAMGSI010000001_1_459 | -
dimethyallyl diphosphate:NADP+ oxidoreductase | H+ + NADPH + 1-Hydroxy-2-methyl-2-butenyl 4-diphosphate → H2O + NADP + DMAPP | cytosol | 1.17.7.4 | NZ_JAMGSI010000001_1_459 | -
isopentenyl-diphosphate:NAD+ oxidoreductase | H+ + NADH + 1-Hydroxy-2-methyl-2-butenyl 4-diphosphate → H2O + NAD + Isopentenyldiphosphate | cytosol | 1.17.7.4 | NZ_JAMGSI010000001_1_459 | -
(E)-4-hydroxy-3-methylbut-2-enyl-diphosphate synthase | 2 H+ + 2-C-methyl-D-erythritol2-4-cyclodiphosphate + 2 Reducedferredoxin → H2O + 1-Hydroxy-2-methyl-2-butenyl 4-diphosphate + 2 Oxidizedferredoxin | cytosol | 1.17.7.3 | NZ_JAMGSI010000001_1_84 | -
1-Deoxy-D-xylulose-5-phosphate pyruvate-lyase (carboxylating) | H+ + Pyruvate + Glyceraldehyde3-phosphate → CO2 + 1-deoxy-D-xylulose5-phosphate | cytosol | 2.2.1.7 | NZ_JAMGSI010000003_1_114 | -
1-Deoxy-D-xylulose-5-phosphate isomeroreductase | NADP + 2-C-methyl-D-erythritol4-phosphate ⇌ H+ + NADPH + 1-deoxy-D-xylulose5-phosphate | cytosol | 1.1.1.267 | NZ_JAMGSI010000001_1_573 | -
dTDP-4-amino-4,6-dideoxy-D-glucose acetyltransferase | Acetyl-CoA + dTDP-4-amino-4,6-dideoxy-D-galactose → H+ + CoA + dTDP-4-acetamido-4,6-dideoxy-D-galactose | cytosol | 4.6.1.12 | NZ_JAMGSI010000002_1_43 | -
Isopentenyl phosphate isomerase | Isopentenyl phosphate ⇌ DMAP | cytosol | 5.3.3.2 | - | -

Genes: NZ_JAMGSI010000003_1_114, NZ_JAMGSI010000002_1_43, NZ_JAMGSI010000001_1_573, NZ_JAMGSI010000001_1_459, NZ_JAMGSI010000001_1_84